One subsystem of Path2Models BMID000000140671, a genome-scale metabolic model of Clostridium botulinum (strain Okra / Type B1): 2 reactions and 4 genes.
The model assigns no subsystems; reactions are grouped by the KEGG pathway of their KEGG reaction, so a group may be only a fragment of its pathway. Arrows are two-way because the pipeline did not curate directions.

reaction | equation | compartment | EC | gene rule | PMID
(S)-3-Hydroxybutanoyl-CoA hydro-lyase | H2O + crotonoyl-CoA(4-) ⇌ (S)-3-hydroxybutanoyl-CoA(4-) | intracellular | 4.2.1.-, 4.2.1.116, 4.2.1.17, 4.2.1.55 | CLD_1329 or MetaCyc_GCNI_3278_MONOMER | -
3-hydroxy-5-oxohexanoyl-CoA:acetate CoA-transferase | acetate + 3-hydroxy-5- oxohexanoyl-CoA ⇌ acetyl-CoA(4-) + 3-hydroxy-5-oxohexanoate | intracellular | 2.8.3.-, 2.8.3.8 | CLD_1722 or CLD_1723 | -

Genes: CLD_1329, MetaCyc_GCNI_3278_MONOMER, CLD_1722, CLD_1723

Subsystem: Aminobenzoate degradation